Path2Models BMID000000141302: Glycerophospholipid metabolism
Organism: Corynebacterium variabile (strain DSM 44702 / JCM 12073 / NCIMB 30131)
12 reactions and 15 genes.
The model assigns no subsystems; reactions are grouped by the KEGG pathway of their KEGG reaction, so a group may be only a fragment of its pathway. Arrows are two-way because the pipeline did not curate directions.

1. sn-Glycero-3-phosphoethanolamine glycerophosphohydrolase, EC 3.1.4.2, 3.1.4.46
   H2O + sn-glycero-3-phosphoethanolamine zwitterion ⇌ H(+) + ethanolamine + sn-glycerol 3-phosphate(2-)  (intracellular)
   Genes: CVAR_0032 or CVAR_3077
   KEGG R01470

2. sn-Glycerol-3-phosphate:NAD+ 2-oxidoreductase, EC 1.1.1.261, 1.1.1.8, 1.1.1.94
   H(+) + NADH(2-) + glycerone phosphate ⇌ sn-glycerol 3-phosphate(2-) + NAD(+)  (intracellular)
   Genes: CVAR_1747
   KEGG R00842

3. sn-Glycerol-3-phosphate:NADP+ 2-oxidoreductase, EC 1.1.1.261, 1.1.1.94
   H(+) + NADPH + glycerone phosphate ⇌ NADP(+) + sn-glycerol 3-phosphate(2-)  (intracellular)
   Genes: CVAR_1747 or MetaCyc_GHOU_1812_MONOMER
   KEGG R00844

4. sn-Glycerol-3-phosphate:(acceptor) 2-oxidoreductase, EC 1.1.5.3, 1.1.99.5
   H(+) + sn-glycerol 3-phosphate(2-) + FAD ⇌ H(+) + FADH2 + glycerone phosphate  (intracellular)
   Genes: CVAR_0179
   KEGG R00848

5. sn-Glycero-3-phosphocholine glycerophosphohydrolase, EC 3.1.4.2, 3.1.4.46
   H2O + L-alpha-glycerophosphocholine ⇌ H(+) + sn-glycerol 3-phosphate(2-) + choline  (intracellular)
   Genes: CVAR_0032 or CVAR_3077
   KEGG R01030

6. CDP-diacylglycerol:sn-glycerol-3-phosphate 3-phosphatidyltransferase, EC 2.7.8.5
   H(+) + CMP + 3-(3-sn-phosphatidyl)-sn-glycerol 1-phosphate ⇌ a CDP-diacylglycerol + sn-glycerol 3-phosphate(2-)  (intracellular)
   Genes: CVAR_1557 or CVAR_1625 or MetaCyc_GHOU_1616_MONOMER or MetaCyc_GHOU_1691_MONOMER
   KEGG R01801

7. CTP:phosphatidate cytidyltransferase, EC 2.7.7.41
   H(+) + diphosphate(3-) + a CDP-diacylglycerol ⇌ H(+) + a 1,2-diacylglycerol-3-phosphate + CTP(3-)  (intracellular)
   Genes: CVAR_1699 or MetaCyc_GHOU_1764_MONOMER
   KEGG R01799

8. acyl-CoA:1-acyl-sn-glycerol-3-phosphate 2-O-acyltransferase, EC 2.3.1.51
   a 1,2-diacylglycerol-3-phosphate + CoA ⇌ 1-acyl-sn-glycerol 3-phosphate + acyl-CoA  (intracellular)
   Genes: CVAR_1141 or MetaCyc_GHOU_1194_MONOMER
   KEGG R02241

9. acyl-CoA:sn-glycerol-3-phosphate 1-O-acyltransferase, EC 2.3.1.15
   CoA + 1-acyl-sn-glycerol 3-phosphate ⇌ acyl-CoA + sn-glycerol 3-phosphate(2-)  (intracellular)
   KEGG R00851

10. CDP-diacylglycerol:phosphatidylglycerol 3-phosphatidyltransferase, EC 2.7.8.-, 2.7.8.5
   H(+) + CMP + a cardiolipin ⇌ a CDP-diacylglycerol + sn-glycerol 3-phosphate(2-)  (intracellular)
   Genes: CVAR_0463 or MetaCyc_GHOU_480_MONOMER
   KEGG R02030

11. R07390, EC 2.7.8.-
   alditol + a cardiolipin ⇌ 2 sn-glycerol 3-phosphate(2-)  (intracellular)
   Genes: CVAR_0463 or MetaCyc_GHOU_480_MONOMER
   KEGG R07390

12. Phosphatidylglycerophosphate phosphohydrolase, EC 3.1.3.27
   H2O + 3-(3-sn-phosphatidyl)-sn-glycerol 1-phosphate ⇌ sn-glycerol 3-phosphate(2-) + phosphate  (intracellular)
   KEGG R02029